Model Exported from COBRA Toolbox (emilpaulitz/PCM): MetaCyc:assimilatory sulfate reduction II
Organism: Arabidopsis thaliana
3 reactions and 13 genes.

- 2 Glutathione + Adenosine 5-phosphosulfate => Adenosine 5-monophosphate + 2 H+, proton + Sulfite + Glutathione disulfide in the chloroplast. APS reductase (EC 1.8.4.9), encoded by LOC119989640 or LOC119990033.
- Adenosine 5-triphosphate + Sulfate + H+, proton => Diphosphate, Pyrophosphate + Adenosine 5-phosphosulfate in the chloroplast. ATP sulfurylase (EC 2.7.7.4), encoded by LOC120000803 or LOC120003519 or LOC120009860 or LOC120014575 or lcl_NC_052232.1_prot_XP_038708467.1_429 or lcl_NC_052237.1_prot_XP_038704869.1_2230 or lcl_NC_052237.1_prot_XP_038704870.1_2231 or lcl_NC_052245.1_prot_XP_038722487.1_1560.
- 7 H+, proton + Sulfite + 6 Reduced ferredoxin => 3 H2O, water + 6 Oxidized ferredoxin + Hydrosulfide in the chloroplast. SO3 reductase (EC 1.8.7.1), encoded by LOC119997920 or LOC120016428 or lcl_NC_052246.1_prot_XP_038725128.1_2186.

Genes: LOC119989640, LOC119990033, LOC120000803, LOC120003519, LOC120009860, LOC120014575, lcl_NC_052232.1_prot_XP_038708467.1_429, lcl_NC_052237.1_prot_XP_038704869.1_2230, lcl_NC_052237.1_prot_XP_038704870.1_2231, lcl_NC_052245.1_prot_XP_038722487.1_1560, LOC119997920, LOC120016428, lcl_NC_052246.1_prot_XP_038725128.1_2186